Results_151012_ethanol_0.25_iMM904_NADcorrected_1127_FTHFLm_YPEtoh_g_m_n_c (tlawrence3/Tasmanian-Devil): Pentose phosphate pathway
Organism: Saccharomyces cerevisiae S288C
9 reactions and 13 genes.
The model file names no subsystems; reactions are grouped by the subsystem or pathway that their identifiers have in BiGG, VMH, KEGG or MetaCyc, so a group may be only a fragment of its pathway.

- D Glucose 6 phosphate => 6 phospho D glucono 1 5 lactone in the cytosol. R_G6PDH2, encoded by ZWF1 [YNL241C].
- 6 phospho D glucono 1 5 lactone => 6 Phospho D gluconate in the cytosol. 6-phosphogluconolactonase (EC 3.1.1.31), encoded by SOL1 [YNR034W] or SOL3 [YHR163W] or SOL4 [YGR248W] or SOL2 [YCR073W-A].
- 6 Phospho D gluconate => CO2 + D Ribulose 5 phosphate in the cytosol. Phosphogluconate dehydrogenase (EC 1.1.1.351, 1.1.1.44), encoded by GND2 [YGR256W] or GND1 [YHR183W].
- D Ribulose 5 phosphate <=> D Xylulose 5 phosphate in the cytosol. Ribulose 5-phosphate 3-epimerase (EC 5.1.3.1), encoded by RPE1 [YJL121C].
- alpha D Ribose 5 phosphate + D Xylulose 5 phosphate <=> Glyceraldehyde 3 phosphate + Sedoheptulose 7 phosphate in the cytosol. Transketolase (EC 2.2.1.1), encoded by TKL2 [YBR117C] or TKL1 [YPR074C].
- Glyceraldehyde 3 phosphate + Sedoheptulose 7 phosphate <=> D Erythrose 4 phosphate + D Fructose 6 phosphate in the cytosol. Transaldolase (EC 2.2.1.2), encoded by TAL1 [YLR354C] or NQM1 [YGR043C].
- D Erythrose 4 phosphate + D Xylulose 5 phosphate <=> D Fructose 6 phosphate + Glyceraldehyde 3 phosphate in the cytosol. Transketolase (EC 2.2.1.1), encoded by TKL1 [YPR074C] or TKL2 [YBR117C].
- alpha D Ribose 5 phosphate <=> D Ribulose 5 phosphate in the cytosol. Ribose-5-phosphate isomerase (EC 5.3.1.6), encoded by RKI1 [YOR095C].
- D Glucose 6 phosphate => 6 phospho D glucono 1 5 lactone in the endoplasmic reticulum. Glucose 6 phosphate dehydrogenase  endoplasmic reticulum (EC 1.1.1.363, 1.1.1.49), no gene assigned.